Lipid Metabolism in an organism or community that the file does not name
Subsystem of m-thermo (biosustain/CO2_fixation_models), a genome-scale metabolic model of an organism or community that the file does not name. It holds 26 reactions and 10 genes.

1. Acetyl-CoA:acetyl-CoA C-acetyltransferase (ACACT1r), EC 2.3.1.9
   2 Acetyl-coenzyme A ⇌ CoenzymeA + 3-Acetoacetyl-CoA  (cytoplasm)
   Genes: Moth_1260

2. Acetyl-CoA:acetyl-CoA C-acetyltransferase (ACACT2r), EC 2.3.1.9
   Acetyl-coenzyme A + Butyryl-CoA ⇌ CoenzymeA + 3-Ketohexanoyl-CoA  (cytoplasm)
   Genes: Moth_1260

3. acetyl-CoA:[acyl-carrier-protein] S-acetyltransferase (ACOATA), EC 2.3.1.38
   Acetyl-coenzyme A + Acyl-carrier-protein ⇌ CoenzymeA + Acetyl-[acyl-carrier-protein]  (cytoplasm)
   Genes: Moth_0945 and Moth_0950

4. CoA:apo-[acyl-carrier-protein] pantetheinephosphotransferase (ACPS1), EC 2.7.8.7
   CoenzymeA + Apo-[acyl-carrier-protein] ⇌ Acyl-carrier-protein + Adenosine3-5-bisphosphate  (cytoplasm)
   Genes: Moth_2169

5. malonyl-ACP:[acyl-carrier-protein] transferase (MCOATA), EC 2.3.1.0
   Acyl-carrier-protein + Malonyl-coenzyme A ⇌ CoenzymeA + Malonyl-[acyl-carrier-protein]  (cytoplasm)
   Genes: Moth_0947

6. acetyl-CoA carboxylase (ACCOAC), EC 6.4.1.2
   Adenosine-5'-triphosphate + Acetyl-coenzyme A + Bicarbonate → Orthophosphoric-acid + H+ + Adenosine-5'-diphosphate + Malonyl-coenzyme A  (cytoplasm)
   Genes: Moth_1155

7. CDP-diacylglycerol synthetase (n-C12:0) (DASYN120), EC 2.7.7.41
   Cytidine-triphosphate + 1,2-didodecanoyl-sn-glycerol-3-phosphate ⇌ Pyrophosphate + CDP-1,2-didodecanoylglycerol  (cytoplasm)
   Genes: Moth_1039

8. Phosphatidylglycerol synthase (n-C12:0) (PGSA120), EC 2.7.8.5
   L-Glycerol-1-phosphate + CDP-1,2-didodecanoylglycerol ⇌ Cytidylic-acid + Phosphatidylglycerophosphate-didodecanoyl  (cytoplasm)
   Genes: Moth_1075

9. Phosphatidylglycerol synthase (n-C14:0) (PGSA140), EC 2.7.8.5
   L-Glycerol-1-phosphate + CDP-1,2-ditetradecanoylglycerol ⇌ Cytidylic-acid + Phosphatidylglycerophosphate-ditetradecanoyl  (cytoplasm)
   Genes: Moth_1075

10. Phosphatidylglycerol synthase (n-C14:1) (PGSA141), EC 2.7.8.5
   L-Glycerol-1-phosphate + CDP-1,2-ditetradec-7-enoylglycerol ⇌ Cytidylic-acid + Phosphatidylglycerophosphate-ditetradec-7-enoyl  (cytoplasm)
   Genes: Moth_1075

11. Phosphatidylglycerol synthase (n-C16:0) (PGSA160), EC 2.7.8.5
   L-Glycerol-1-phosphate + CDP-1,2-dihexadecanoylglycerol ⇌ Cytidylic-acid + Phosphatidylglycerophosphate-dihexadecanoyl  (cytoplasm)
   Genes: Moth_1075

12. Phosphatidylglycerol synthase (n-C16:1) (PGSA161), EC 2.7.8.5
   L-Glycerol-1-phosphate + CDP-1,2-dihexadec-9-enoylglycerol ⇌ Cytidylic-acid + Phosphatidylglycerophosphate-dihexadec-9-enoyl  (cytoplasm)
   Genes: Moth_1075

13. Phosphatidylglycerol synthase (n-C18:0) (PGSA180), EC 2.7.8.5
   L-Glycerol-1-phosphate + CDP-1,2-dioctadecanoylglycerol ⇌ Cytidylic-acid + Phosphatidylglycerophosphate-dioctadecanoyl  (cytoplasm)
   Genes: Moth_1075

14. Phosphatidylglycerol synthase (n-C18:1) (PGSA181), EC 2.7.8.5
   L-Glycerol-1-phosphate + CDP-1,2-dioctadec-11-enoylglycerol ⇌ Cytidylic-acid + Phosphatidylglycerophosphate-dioctadec-11-enoyl  (cytoplasm)
   Genes: Moth_1075

15. CDP-diacylglycerol synthetase (n-C14:0) (DASYN140), EC 2.7.7.41
   Cytidine-triphosphate + 1,2-ditetradecanoyl-sn-glycerol-3-phosphate ⇌ Pyrophosphate + CDP-1,2-ditetradecanoylglycerol  (cytoplasm)
   Genes: Moth_1039

16. CDP-diacylglycerol synthetase (n-C14:1) (DASYN141), EC 2.7.7.41
   Cytidine-triphosphate + 1,2-ditetradec-7-enoyl-sn-glycerol-3-phosphate ⇌ Pyrophosphate + CDP-1,2-ditetradec-7-enoylglycerol  (cytoplasm)
   Genes: Moth_1039

17. CDP-diacylglycerol synthetase (n-C16:0) (DASYN160), EC 2.7.7.41
   Cytidine-triphosphate + 1,2-dihexadecanoyl-sn-glycerol-3-phosphate ⇌ Pyrophosphate + CDP-1,2-dihexadecanoylglycerol  (cytoplasm)
   Genes: Moth_1039

18. CDP-diacylglycerol synthetase (n-C16:1) (DASYN161), EC 2.7.7.41
   Cytidine-triphosphate + 1,2-dihexadec-9-enoyl-sn-glycerol-3-phosphate ⇌ Pyrophosphate + CDP-1,2-dihexadec-9-enoylglycerol  (cytoplasm)
   Genes: Moth_1039

19. CDP-diacylglycerol synthetase (n-C18:0) (DASYN180), EC 2.7.7.41
   Cytidine-triphosphate + 1,2-dioctadecanoyl-sn-glycerol-3-phosphate ⇌ Pyrophosphate + CDP-1,2-dioctadecanoylglycerol  (cytoplasm)
   Genes: Moth_1039

20. CDP-diacylglycerol synthetase (n-C18:1) (DASYN181), EC 2.7.7.41
   Cytidine-triphosphate + 1,2-dioctadec-11-enoyl-sn-glycerol-3-phosphate ⇌ Pyrophosphate + CDP-1,2-dioctadec-11-enoylglycerol  (cytoplasm)
   Genes: Moth_1039

21. glycerol-3-phosphate acyltransferase (C12:0) (G3PAT120), EC 2.3.1.15
   Dodecanoyl-[acyl-carrier-protein] + L-Glycerol-1-phosphate → 1-dodecanoyl-sn-glycerol-3-phosphate + Acyl-carrier-protein  (cytoplasm)
   Genes: Moth_1321 and Moth_0944

22. glycerol-3-phosphate acyltransferase (C14:0) (G3PAT140), EC 2.3.1.15
   Tetradecanoyl-[acp] + L-Glycerol-1-phosphate → Acyl-carrier-protein + 1-tetradecanoyl-sn-glycerol-3-phosphate  (cytoplasm)
   Genes: Moth_1321 and Moth_0944

23. glycerol-3-phosphate acyltransferase (C14:1) (G3PAT141), EC 2.3.1.15
   L-Glycerol-1-phosphate + Tetradecenoyl-ACP → Acyl-carrier-protein + 1-tetradec-7-enoyl-sn-glycerol-3-phosphate  (cytoplasm)
   Genes: Moth_1321 and Moth_0944

24. glycerol-3-phosphate acyltransferase (C16:0) (G3PAT160), EC 2.3.1.15
   Palmitoyl-ACP + L-Glycerol-1-phosphate → Acyl-carrier-protein + 1-hexadecanoyl-sn-glycerol-3-phosphate  (cytoplasm)
   Genes: Moth_1321 and Moth_0944

25. glycerol-3-phosphate acyltransferase (C16:1) (G3PAT161), EC 2.3.1.15
   Hexadecenoyl-ACP + L-Glycerol-1-phosphate → Acyl-carrier-protein + 1-hexadec-9-enoyl-sn-glycerol-3-phosphate  (cytoplasm)
   Genes: Moth_1321 and Moth_0944

26. glycerol-3-phosphate acyltransferase (C18:1) (G3PAT181), EC 2.3.1.15
   Oleoyl-[acyl-carrier-protein] + L-Glycerol-1-phosphate → Acyl-carrier-protein + 1-octadec-11-enoyl-sn-glycerol-3-phosphate  (cytoplasm)
   Genes: Moth_1321 and Moth_0944

Genes: Moth_1260, Moth_1155, Moth_0945, Moth_0950, Moth_2169, Moth_1039, Moth_1321, Moth_0944, Moth_0947, Moth_1075